Pentose and glucuronate interconversions in Actinobacillus pleuropneumoniae serovar 13 str N273
Subsystem of AGORA2 Actinobacillus pleuropneumoniae serovar 13 str N273, a genome-scale metabolic model of Actinobacillus pleuropneumoniae serovar 13 str N273, version 2.01. It holds 15 reactions and 20 genes.

1. arabinose-5-phosphate isomerase, EC 5.3.1.13
   D-ribulose 5-phosphate(2-) ⇌ D-Arabinose 5-phosphate  (cytosol)
   Genes: APPSER13_RS02010
   MetaNetX MNXR300

2. L-arabinose isomerase, EC 5.3.1.4
   L-arabinose ⇌ L-Ribulose  (cytosol)
   Genes: APPSER13_RS07325
   MetaNetX MNXR5440

3. 2-dehydro-3-deoxygluconokinase, EC 2.7.1.178, 2.7.1.45
   2-Dehydro-3-deoxy-D-gluconate + ATP → 2-Dehydro-3-deoxy-D-gluconate 6-phosphate + ADP + H+  (cytosol)
   Genes: APPSER13_RS05385

4. D ribose aldose ketose isomerase
   D-ribose ⇌ D-ribulose  (cytosol)
   Genes: APPSER13_RS04620
   MetaNetX MNXR71594

5. L-Galactono-1,4-lactone:oxygen 3-oxidoreductase
   L-Galactono-1,4-lactone + O2 ⇌ L-ascorbate + Hydrogen peroxide + H+  (cytosol)
   Genes: WP_005602310.1

6. ATP:D-galacturonate 1-phosphotransferase
   ATP + D-Galacturonate ⇌ ADP + D-Galacturonate 1-phosphate  (cytosol)
   Genes: WP_005601135.1

7. lacaldehyde reductase (R-propane-1,2-diol forming), EC 1.1.1.77
   H+ + (R)-lactaldehyde + NADH ⇌ (R)-propane-1,2-diol + NAD+  (cytosol)
   Genes: WP_005613278.1 or APPSER13_RS08845
   MetaNetX MNXR30684

8. ATP:D-ribulose-5-phosphate 1-phosphotransferase, EC 2.7.1.19
   ATP + D-ribulose 5-phosphate(2-) ⇌ ADP + H+ + D-Ribulose 1,5-bisphosphate  (cytosol)
   Genes: APPSER13_RS00280
   MetaNetX MNXR8268

9. L-ribulose-5-phosphate 3-epimerase, EC 5.1.3.22, 5.-.-.-
   L-Ribulose 5-phosphate ⇌ L-Xylulose 5-phosphate  (cytosol)
   Genes: 754262.3.1918_38.peg
   MetaNetX MNXR5347

10. L-ribulose-phosphate 4-epimerase, EC 5.1.3.4
   L-Ribulose 5-phosphate ⇌ D-xylulose 5-phosphate(2-)  (cytosol)
   Genes: APPSER13_RS08920 or WP_005605714.1
   MetaNetX MNXR4588

11. UDP-4-deoxy-4-formamido-L-arabinose:undecaprenyl-phosphate 4-deoxy-4-formamido-L-arabinosyltransferase
   Uridine 5-diphospho-beta-(4-deoxy-4-formamido-L-arabinose) + Undecaprenyl phosphate ⇌ Undecaprenyl phosphate alpha-L-Ara4FN + UDP  (cytosol)
   Genes: APPSER13_RS03440

12. UDP galactose:undecaprenyl-phosphate galactose phosphotransferase
   Undecaprenyl phosphate + UDP-D-galactose(2-) ⇌ alpha-D-Galactosyl-diphosphoundecaprenol + UMP  (cytosol)
   Genes: APPSER13_RS07715

13. xylose isomerase, EC 5.3.1.5
   aldehydo-D-xylose ⇌ D-xylulose  (cytosol)
   Genes: (APPSER13_RS10085 or xylA [WP_005599638.1]) or (APPSER13_RS05980 or WP_005601615.1)
   MetaNetX MNXR93714

14. 3-Dehydro-L-gulonate:NAD+ 2-oxidoreductase, EC 1.1.1.130
   3-dehydro-L-gulonate + NADP+ ⇌ (4R,5S)-4,5,6-trihydroxy-2,3-dioxohexanoate + H+ + NADPH  (cytosol)
   Genes: (APPSER13_RS08275 or WP_005610680.1) or (APPSER13_RS08275 or WP_005610680.1)
   MetaNetX MNXR5409

15. 2,3 dioxo-L-gulonate reductase, EC 1.1.1.-
   (4R,5S)-4,5,6-trihydroxy-2,3-dioxohexanoate + H+ + NADH → 3-dehydro-L-gulonate + NAD+  (cytosol)
   Genes: (WP_005610680.1 or APPSER13_RS08275) or (WP_005610680.1 or APPSER13_RS08275)
   MetaNetX MNXR1722